# Tryptophan metabolism - Cutibacterium acnes C1
KEGG pathway pacc00380
Organism: Cutibacterium acnes C1 (Prokaryotes > Bacteria > Actinomycetota > Cutibacterium)
The steps and any description are KEGG's general ones. This genome's genes are matched to them by orthology.
Class: Metabolism > Amino acid metabolism

## Reactions
- L-Tryptophan => Indole. L-Tryptophan + H2O <=> Indole + Pyruvate + Ammonia (R00673, EC 4.1.99.1). Catalysed by tryptophanase: tnaA (PAC1_05600).
- 3-Hydroxyanthranilate => Cinnavalininate. 2 3-Hydroxyanthranilate + 4 Oxygen <=> Cinnavalininate + 2 Superoxide + 2 Hydrogen peroxide + 2 H+ (R02670, EC 1.11.1.6). Catalysed by catalase: PAC1_00500.
- 3-Hydroxykynurenamine => 4,8-Dihydroxyquinoline. 3-Hydroxykynurenamine + Oxygen <=> 4,8-Dihydroxyquinoline + Ammonia + Hydrogen peroxide (R04907, EC 1.4.3.4). Catalysed by monoamine oxidase: PAC1_01340.
- 2-Oxoadipate => Glutaryl-CoA. 2-Oxoadipate + CoA + NAD+ <=> Glutaryl-CoA + CO2 + NADH + H+ (R01933, EC 1.2.1.-). Catalysed by dihydrolipoyl dehydrogenase: PAC1_06405.
- 5-Hydroxykynurenamine => 4,6-Dihydroxyquinoline. 5-Hydroxykynurenamine + H2O + Oxygen <=> 4,6-Dihydroxyquinoline + Ammonia + Hydrogen peroxide + H2O (R04908, EC 1.4.3.4). Catalysed by monoamine oxidase: PAC1_01340.
- Serotonin => 5-Hydroxyindoleacetaldehyde. Serotonin + H2O + Oxygen <=> 5-Hydroxyindoleacetaldehyde + Ammonia + Hydrogen peroxide (R02908, EC 1.4.3.4). Catalysed by monoamine oxidase: PAC1_01340.
- Tryptamine => Indole-3-acetaldehyde. Tryptamine + H2O + Oxygen <=> Indole-3-acetaldehyde + Ammonia + Hydrogen peroxide (R02173, EC 1.4.3.4). Catalysed by monoamine oxidase: PAC1_01340.
